One subsystem of Staphylococcus aureus subsp. aureus Mu3 SEED model (ModelSEED/ProjectNotebooks), a genome-scale metabolic model of Staphylococcus aureus subsp. aureus Mu3: 8 reactions and 9 genes.

- Chorismate ⇌ Isochorismate in the cytosol. Chorismate hydroxymutase (EC 5.4.4.2), encoded by peg.953.
- 2-Oxoglutarate + H+ + Isochorismate → CO2 + 2-Succinyl-5-enolpyruvyl-6-hydroxy-3-cyclohexene-1-carboxylate in the cytosol. 2-succinyl-5-enolpyruvyl-6-hydroxy-3-cyclohexene-1-carboxylate (EC 2.2.1.9), encoded by peg.954.
- 2-Succinyl-5-enolpyruvyl-6-hydroxy-3-cyclohexene-1-carboxylate → Pyruvate + SHCHC in the cytosol. 2-succinyl-6-hydroxy-2,4-cyclohexadiene-1-carboxylate synthase (EC 4.2.99.20), encoded by peg.955.
- SHCHC → H2O + Succinylbenzoate in the cytosol. O-succinylbenzoate-CoA synthase (EC 4.2.1.-), encoded by peg.1655.
- ATP + CoA + H+ + Succinylbenzoate → PPi + AMP + Succinylbenzoyl-CoA in the cytosol. O-Succinylbenzoate:CoA ligase (AMP-forming) (EC 6.2.1.26), encoded by peg.1656.
- H+ + Succinylbenzoyl-CoA → H2O + 1,4-Dihydroxy-2-naphthoyl-CoA in the cytosol. rxn05024 (EC 4.1.3.36), encoded by peg.956.
- 1-4-Dihydroxy-2-naphthoate + Phytyl diphosphate → CO2 + PPi + H+ + Demethylphylloquinone in the cytosol. rxn04673 (EC 2.5.1.-), encoded by peg.952.
- S-Adenosyl-L-methionine + Demethylphylloquinone → S-Adenosyl-homocysteine + H+ + Vitamin K1 in the cytosol. rxn04674 (EC 2.1.1.-), encoded by (peg.245) or (peg.1355).

Genes: peg.953, peg.245, peg.1355, peg.1655, peg.954, peg.955, peg.956, peg.952, peg.1656

Subsystem: Menaquinone and Phylloquinone Biosynthesis